One subsystem of AGORA2 Staphylococcus aureus subsp aureus ED133, a genome-scale metabolic model of Staphylococcus aureus subsp aureus ED133, version 2.01: 9 reactions and 9 genes.

1. tRNA uracil 4-sulfurtransferase
   Adenylyl-[ThiS protein] + S-sulfanylcysteine-[IscS protein] + Nicotinamide adenine dinucleotide phosphate - reduced <=> AMP + HS-[IscS protein] + Nicotinamide adenine dinucleotide phosphate + Thiocarboxy-[ThiS protein]  (cytosol)
   Genes: 685039.3.1776_21.peg

2. thiazole phosphate synthesis
   ATP + L-cysteine + 1-deoxy-D-xylulose 5-phosphate + L-tyrosine => 4-Hydroxy-benzyl alcohol + 4-Methyl-5-(2-phosphoethyl)-thiazole + L-alanine + AMP + Carbon dioxide + Water + proton + Diphosphate  (cytosol)
   Genes: unknown genes and SAOV_RS08455 and unknown gene

3. thiamine-phosphate diphosphorylase, EC 2.5.1.3
   2-Methyl-4-amino-5-hydroxymethylpyrimidine diphosphate + 4-Methyl-5-(2-phosphoethyl)-thiazole + proton => Diphosphate + Thiamin monophosphate  (cytosol)
   Genes: SAOV_RS11210

4. Thiamine-phosphate diphosphorylase
   2-Methyl-4-amino-5-hydroxymethylpyrimidine diphosphate + 4-Methyl-5-[2-(phosphonooxy)ethyl]-1,3-thiazole-2-carboxylate + 2 proton <=> Carbon dioxide + Diphosphate + Thiamin monophosphate  (cytosol)
   Genes: 685039.3.2183_5.peg

5. Thiamin Pyrophosphokinase (Ec 2.7.6.2)
   ATP + Thiamin => AMP + proton + Thiamine diphosphate  (cytosol)
   Genes: SAOV_RS06350

6. thiaminase, EC 3.5.99.2
   Water + Thiamin => 4-Amino-5-hydroxymethyl-2-methylpyrimidine + 4-Methyl-5-(2-hydroxyethyl)-thiazole + proton  (cytosol)
   Genes: SAOV_RS11225

7. hydroxymethylpyrimidine kinase (ATP), EC 2.7.1.49
   4-Amino-5-hydroxymethyl-2-methylpyrimidine + ATP => 4-Amino-2-methyl-5-phosphomethylpyrimidine + ADP + proton  (cytosol)
   Genes: SAOV_RS11220

8. phosphomethylpyrimidine kinase, EC 2.7.4.7
   4-Amino-2-methyl-5-phosphomethylpyrimidine + ATP => 2-Methyl-4-amino-5-hydroxymethylpyrimidine diphosphate + ADP  (cytosol)
   Genes: 685039.3.2185_18.peg

9. hydroxyethylthiazole kinase, EC 2.7.1.50
   4-Methyl-5-(2-hydroxyethyl)-thiazole + ATP => 4-Methyl-5-(2-phosphoethyl)-thiazole + ADP + proton  (cytosol)
   Genes: SAOV_RS11215

Genes: SAOV_RS11215, SAOV_RS11220, 685039.3.2185_18.peg, 685039.3.1776_21.peg, SAOV_RS08455, SAOV_RS06350, SAOV_RS11225, SAOV_RS11210, 685039.3.2183_5.peg

Subsystem: Thiamine metabolism